Amino sugar and nucleotide sugar metabolism in Tetrapisispora blattae (strain ATCC 34711 / CBS 6284 / DSM 70876 / NBRC 10599 / NRRL Y-10934 / UCD 77-7)
Subsystem of Path2Models BMID000000142127, a genome-scale metabolic model of Tetrapisispora blattae (strain ATCC 34711 / CBS 6284 / DSM 70876 / NBRC 10599 / NRRL Y-10934 / UCD 77-7). It holds 23 reactions and 24 genes.
The model assigns no subsystems; reactions are grouped by the KEGG pathway of their KEGG reaction, so a group may be only a fragment of its pathway. Arrows are two-way because the pipeline did not curate directions.

1. UTP:alpha-D-glucose-1-phosphate uridylyltransferase, EC 2.7.7.9
   H(+) + diphosphate(3-) + UDP-D-glucose(2-) ⇌ H(+) + UTP (3-) + alpha-D-glucose 1-phosphate(2-)  (intracellular)
   Genes: TBLA0G02340 [TBLA_0G02340]

2. alpha-D-Glucose 1-phosphate 1,6-phosphomutase, EC 5.4.2.10, 5.4.2.2, 5.4.2.5, 5.4.2.6, 5.4.2.8
   alpha-D-glucose 6-phosphate(2-) ⇌ alpha-D-glucose 1-phosphate(2-)  (intracellular)
   Genes: PRM15 [TBLA_0B03250] or TBLA0B09010 [TBLA_0B09010] or TBLA0I01380 [TBLA_0I01380]

3. UDP-glucose:alpha-D-galactose-1-phosphate uridylyltransferase, EC 2.7.7.12
   alpha-D-galactose 1-phosphate(2-) + UDP-D-glucose(2-) ⇌ alpha-D-glucose 1-phosphate(2-) + UDP-alpha-D-galactose  (intracellular)
   Genes: GAL7 [TBLA_0I01730]

4. UTP:alpha-D-galactose-1-phosphate uridylyltransferase, EC 2.7.7.10
   H(+) + diphosphate(3-) + UDP-alpha-D-galactose ⇌ H(+) + UTP (3-) + alpha-D-galactose 1-phosphate(2-)  (intracellular)
   Genes: GAL7 [TBLA_0I01730]

5. ATP:D-galactose 1-phosphotransferase, EC 2.7.1.6
   H(+) + alpha-D-galactose 1-phosphate(2-) + ADP ⇌ ATP + D-galactopyranose  (intracellular)
   Genes: TBLA0G02800 [TBLA_0G02800] or TBLA0I01750 [TBLA_0I01750]

6. UTP:N-acetyl-alpha-D-glucosamine-1-phosphate uridylyltransferase, EC 2.7.7.23
   H(+) + diphosphate(3-) + UDP-N-acetyl-alpha-D-glucosamine(2-) ⇌ H(+) + UTP (3-) + N-acetyl-alpha-D-glucosamine 1-phosphate(2-)  (intracellular)
   Genes: QRI1 [TBLA_0B07300]

7. N-Acetyl-D-glucosamine 1-phosphate 1,6-phosphomutase, EC 5.4.2.3
   N-acetyl-D-glucosamine 6-phosphate ⇌ N-acetyl-alpha-D-glucosamine 1-phosphate(2-)  (intracellular)
   Genes: PCM1 [TBLA_0G00980]

8. acetyl-CoA:D-glucosamine-6-phosphate N-acetyltransferase, EC 2.3.1.4
   H(+) + CoA + N-acetyl-D-glucosamine 6-phosphate ⇌ acetyl-CoA(4-) + 2-ammonio-2-deoxy-D-glucopyranose 6-phosphate(1-)  (intracellular)
   Genes: GNA1 [TBLA_0D02580]

9. L-glutamine:D-fructose-6-phosphate isomerase (deaminating), EC 2.6.1.16
   L-glutamine zwitterion + beta-D-fructofuranose 6-phosphate(2-) ⇌ 2-ammonio-2-deoxy-D-glucopyranose 6-phosphate(1-) + L-glutamate  (intracellular)
   Genes: TBLA0I00790 [TBLA_0I00790]

10. ATP:D-glucosamine 6-phosphotransferase, EC 2.7.1.1, 2.7.1.59, 2.7.1.8
   H(+) + 2-ammonio-2-deoxy-D-glucopyranose 6-phosphate(1-) + ADP ⇌ ATP + 2-ammonio-2-deoxy-D-glucopyranose  (intracellular)
   Genes: TBLA0A05050 [TBLA_0A05050] or TBLA0E00110 [TBLA_0E00110] or TBLA0I03540 [TBLA_0I03540]

11. D-glucosamine-6-phosphate aminohydrolase (ketol isomerizing), EC 3.5.99.6
   H2O + 2-ammonio-2-deoxy-D-glucopyranose 6-phosphate(1-) ⇌ NH4(+) + beta-D-fructofuranose 6-phosphate(2-)  (intracellular)
   Genes: TBLA0I00790 [TBLA_0I00790]

12. alpha-D-Glucose 6-phosphate ketol-isomerase, EC 5.3.1.9
   beta-D-fructofuranose 6-phosphate(2-) ⇌ alpha-D-glucose 6-phosphate(2-)  (intracellular)
   Genes: PGI1 [TBLA_0H03640]

13. ATP:alpha-D-glucose 6-phosphotransferase, EC 2.7.1.1, 2.7.1.2
   H(+) + alpha-D-glucose 6-phosphate(2-) + ADP ⇌ ATP + alpha-D-glucose  (intracellular)
   Genes: TBLA0A05050 [TBLA_0A05050] or TBLA0E00110 [TBLA_0E00110] or TBLA0I03540 [TBLA_0I03540]

14. Polyphosphate:D-glucose 6-phosphotransferase, EC 2.7.1.63
   an oligophosphate + alpha-D-glucose ⇌ an oligophosphate + alpha-D-glucose 6-phosphate(2-)  (intracellular)
   Genes: TBLA0A05050 [TBLA_0A05050] or TBLA0E00110 [TBLA_0E00110] or TBLA0I03540 [TBLA_0I03540]

15. ATP:D-fructose 6-phosphotransferase, EC 2.7.1.1, 2.7.1.4
   H(+) + ADP + beta-D-fructofuranose 6-phosphate(2-) ⇌ beta-D-fructofuranose + ATP  (intracellular)
   Genes: TBLA0A05050 [TBLA_0A05050] or TBLA0E00110 [TBLA_0E00110] or TBLA0I03540 [TBLA_0I03540]

16. D-mannose-6-phosphate aldose-ketose-isomerase, EC 5.3.1.8
   beta-D-fructofuranose 6-phosphate(2-) ⇌ D-mannopyranose 6-phosphate(2-)  (intracellular)
   Genes: PMI40 [TBLA_0E01650]

17. ATP:D-mannose 6-phosphotransferase, EC 2.7.1.1, 2.7.1.7
   H(+) + D-mannopyranose 6-phosphate(2-) + ADP ⇌ D-mannopyranose + ATP  (intracellular)
   Genes: TBLA0A05050 [TBLA_0A05050] or TBLA0E00110 [TBLA_0E00110] or TBLA0I03540 [TBLA_0I03540]

18. Protein-N(pai)-phosphohistidine:sugar N(pai)-phosphotransferase, EC 2.7.1.69
   2 H(+) + D-mannopyranose 6-phosphate(2-) + Protein histidine ⇌ D-mannopyranose + Protein N(pi)-phospho-L-histidine  (intracellular)
   Genes: TBLA0A05050 [TBLA_0A05050] or TBLA0E00110 [TBLA_0E00110] or TBLA0I03540 [TBLA_0I03540]

19. N-Acetyl-D-glucosamine-6-phosphate amidohydrolase, EC 3.5.1.25
   H2O + N-acetyl-D-glucosamine 6-phosphate ⇌ acetate + 2-ammonio-2-deoxy-D-glucopyranose 6-phosphate(1-)  (intracellular)
   Genes: GNA1 [TBLA_0D02580]

20. NADH:ferricytochrome-b5 oxidoreductase, EC 1.6.2.2
   2 ferrocytochrome b5 + NAD(+) ⇌ NADH(2-) + 2 ferricytochrome b5  (intracellular)
   Genes: MCR1 [TBLA_0A10090] or TBLA0B02970 [TBLA_0B02970] or CBR1 [TBLA_0D04190]

21. [1,4-(N-Acetyl-beta-D-glucosaminyl)]n glycanohydrolase, EC 3.2.1.14
   H2O + chitin ⇌ N-acetyl-D-glucosaminide + chitin  (intracellular)
   Genes: CTS2 [TBLA_0A02790] or CTS1 [TBLA_0E01050]

22. D-Mannitol:NAD+ 2-oxidoreductase, EC 3.2.1.14
   H2O + chitin ⇌ N-acetyl-D-glucosamine + chitin  (intracellular)
   Genes: CTS2 [TBLA_0A02790] or CTS1 [TBLA_0E01050]

23. UDP-N-acetyl-D-glucosamine:chitin 4-beta-N-acetylglucosaminyl-transferase, EC 2.4.1.16
   UDP + chitin ⇌ UDP-N-acetyl-alpha-D-glucosamine(2-) + chitin  (intracellular)
   Genes: CHS1 [TBLA_0B00640] or CHS3 [TBLA_0B06770] or CHS2 [TBLA_0G02840]

Genes: PGI1, PRM15, TBLA0B09010, TBLA0I01380, TBLA0A05050, TBLA0E00110, TBLA0I03540, TBLA0G02340, PMI40, GAL7, TBLA0G02800, TBLA0I01750, TBLA0I00790, PCM1, QRI1, GNA1, MCR1, TBLA0B02970, CBR1, CTS2, CTS1, CHS1, CHS3, CHS2